AGORA2 Klebsiella pneumoniae UHKPC26: Biotin metabolism
Organism: Klebsiella pneumoniae UHKPC26
19 reactions and 17 genes.
Reactions are grouped by the subsystem they have in other AGORA2 strains.

- L-alanine + H+ + Pimeloyl-CoA <=> 8-Amino-7-oxononanoate + CO2 + CoA in the cytoplasm. 8-amino-7-oxononanoate synthase (EC 2.3.1.47), no gene assigned.
- 8-Amino-7-oxononanoate + S-Adenosyl-L-methionine <=> S-Adenosyl-4-methylthio-2-oxobutanoate + 7,8-Diaminononanoate in the cytoplasm. adenosylmethionine-8-amino-7-oxononanoate transaminase (EC 2.6.1.62), encoded by 1284816.3.4025.peg or 1284816.3.4297.peg.
- ATP + CO2 + 7,8-Diaminononanoate => ADP + Dethiobiotin + 3 H+ + phosphate in the cytoplasm. dethiobiotin synthase (EC 6.3.3.3), encoded by 1284816.3.4021.peg or 1284816.3.569.peg.
- S-Adenosyl-L-methionine + Dethiobiotin + Sulfur => Biotin + 5-Deoxyadenosine + H+ + L-methionine in the cytoplasm. Biotin synthase (EC 2.8.1.6), encoded by 1284816.3.4024.peg.
- Biotin amide + H2O <=> Biotin + Ammonium in the cytoplasm. Biotin-amide amidohydrolase, encoded by WP_002883011.1 or HK34_RS00105 or HK34_RS20645.
- d-biotin d-sulfoxide + H+ + NADH => Biotin + H2O + NAD+ in the cytoplasm. Biotin sulfoxide reductase (EC 1.-.-.-), encoded by HK34_RS22155 or WP_004152428.1 or WP_004151652.1 or HK34_RS17140.
- d-biotin d-sulfoxide + H+ + NADPH => Biotin + H2O + NADP+ in the cytoplasm. Biotin sulfoxide reductase (EC 1.-.-.-), encoded by WP_004152428.1 or HK34_RS22155 or HK34_RS17140 or WP_004151652.1.
- Holocarboxylase (biotin covalent bound to Lys residue of apoC) + ATP + Bicarbonate => ADP + Carboxybiotin-carboxyl-carrier protein + H+ + phosphate in the cytoplasm. biotin-carboxyl-carrier-protein:carbon-dioxide ligase (ADP-forming), encoded by (HK34_RS02845 and HK34_RS03790 and HK34_RS03795 and unknown gene) or WP_004143002.1.
- Biocytin + H2O => Biotin + L-lysine in the cytoplasm. Biotinidase (Biotin) (EC 3.5.1.12), encoded by HK34_RS00105 or WP_002883011.1 or HK34_RS20645.
- S-Adenosyl-L-methionine + Malonyl-CoA => S-Adenosyl-L-homocysteine + Malonyl-CoA methyl ester in the cytoplasm. Malonyl-CoA methyltransferase BioC (EC 2.1.1.197), no gene assigned.
- H+ + Malonyl-[acyl-carrier protein] + Malonyl-CoA methyl ester => 3-ketoglutaryl-ACP methyl ester + CO2 + CoA in the cytoplasm. Malonyl-CoA condensation catalyzed by FabH, no gene assigned.
- 3-ketoglutaryl-ACP methyl ester + H+ + NADPH => 3-hydroxyglutaryl-ACP methyl ester + NADP+ in the cytoplasm. 3-ketoacyl-ACP-reductase (FabG), no gene assigned.
- 3-hydroxyglutaryl-ACP methyl ester => Enoylglutaryl-ACP methyl ester + H2O in the cytoplasm. 3-hydroxyacyl-ACP-dehydratase (FabZ), no gene assigned.
- Enoylglutaryl-ACP methyl ester + H+ + NADPH => Glutaryl-ACP methyl ester + NADP+ in the cytoplasm. Enoyl-ACP-reductase (FabI), no gene assigned.
- Glutaryl-ACP methyl ester + H+ + Malonyl-[acyl-carrier protein] => 3-ketopimeloyl-ACP methyl ester + acyl carrier protein + CO2 in the cytoplasm. Glutaryl-ACP condensation catalyzed by FabB or FabF, no gene assigned.
- 3-ketopimeloyl-ACP methyl ester + H+ + NADPH => 3-hydroxypimeloyl-ACP methyl ester + NADP+ in the cytoplasm. 3-ketoacyl-ACP-reductase (FabG), no gene assigned.
- 3-hydroxypimeloyl-ACP methyl ester => Enoylpimeloyl-ACP methyl ester + H2O in the cytoplasm. 3-hydroxyacyl-ACP-dehydratase (FabZ), no gene assigned.
- Enoylpimeloyl-ACP methyl ester + H+ + NADPH => NADP+ + Pimeloyl-ACP methyl ester in the cytoplasm. Enoyl-ACP-reductase (FabI), no gene assigned.
- H2O + Pimeloyl-ACP methyl ester => H+ + methanol + Pimeloyl-ACP in the cytoplasm. Cleavage of ester from pimeloyl-ACP methyl ester (BioH) (EC 3.1.1.85), encoded by 1284816.3.469_4.peg.